One subsystem of Enterococcus faecalis (RamanLab/Metabolic-Modelling-of-the-ISS-Microbiome), a genome-scale metabolic model of Enterococcus faecalis: 17 reactions and 11 genes.
The model file names no subsystems; reactions are grouped by the subsystem or pathway that their identifiers have in BiGG, VMH, KEGG or MetaCyc, so a group may be only a fragment of its pathway.

- H+ [extracellular space] + Nitrite [extracellular space] ⇌ H+ [cytosol] + Nitrite [cytosol]. nitrite transport in via proton symport, reversible, encoded by EA81_RS11220 and EA81_RS12925.
- H+ [cytosol] + Na+ [extracellular space] ⇌ H+ [extracellular space] + Na+ [cytosol]. Proton sodium antiport, encoded by EA81_RS00315 or EA81_RS05880 or EA81_RS05880.
- H+ [cytosol] + L-Lactate [cytosol] → H+ [extracellular space] + L-Lactate [extracellular space]. L-lactate reversible transport via proton symport, no gene assigned.
- H2O [cytosol] + ATP [cytosol] + Cbl [extracellular space] → ADP [cytosol] + Phosphate [cytosol] + H+ [cytosol] + Cbl [cytosol]. Cob(1)alamin transport via ABC system (periplasm) (EC 3.6.3.33), encoded by EA81_RS06190 or EA81_RS06185 or EA81_RS06180.
- H+ [extracellular space] + K+ [extracellular space] ⇌ H+ [cytosol] + K+ [cytosol]. potassium irreversible transport via proton symporter (EC 2.A.37.-.-), encoded by EA81_RS02200.
- H+ [extracellular space] + Citrate [extracellular space] ⇌ H+ [cytosol] + Citrate [cytosol]. Transport of citrate, extracellular (EC 2.A.1.6.-), encoded by EA81_RS12475 or EA81_RS04340.
- H+ [extracellular space] + Thiamin [extracellular space] ⇌ H+ [cytosol] + Thiamin [cytosol]. Thiamine transporter, encoded by EA81_RS12165.
- Methanol [extracellular space] ⇌ Methanol [cytosol]. Methanol diffusion, no gene assigned.
- H+ [extracellular space] + L-Alanine [extracellular space] ⇌ H+ [cytosol] + L-Alanine [cytosol]. L-alanine transport in via proton symport, no gene assigned.
- Spermidine [cytosol] + H+ [extracellular space] ⇌ H+ [cytosol] + Spermidine [extracellular space]. spermidine transport in via proton antiport, no gene assigned.
- BIOT [extracellular space] + H+ [extracellular space] ⇌ BIOT [cytosol] + H+ [cytosol]. Biotin uptake, no gene assigned.
- L-Arginine [extracellular space] + H+ [extracellular space] ⇌ L-Arginine [cytosol] + H+ [cytosol]. ARGt2, no gene assigned.
- S-Adenosyl-L-methionine [extracellular space] + H+ [extracellular space] ⇌ S-Adenosyl-L-methionine [cytosol] + H+ [cytosol]. S-adenosylmethionine permease SAM3, no gene assigned.
- H+ [extracellular space] + L-Methionine [extracellular space] ⇌ H+ [cytosol] + L-Methionine [cytosol]. L-methionine reversible transport via proton symport, no gene assigned.
- H+ [extracellular space] + PAN [extracellular space] ⇌ PAN [cytosol] + H+ [cytosol]. Pantothenate reversible transport via proton symport, no gene assigned.
- H+ [extracellular space] + L-Cysteine [extracellular space] ⇌ H+ [cytosol] + L-Cysteine [cytosol]. L-cysteine reversible transport via proton symport, no gene assigned.
- Ca2+ [extracellular space] + H+ [cytosol] → H+ [extracellular space] + Ca2+ [cytosol]. calcium transport in/out via proton antiporter (EC 2.A.19.-.-), no gene assigned.

Subsystem: Transport, extracellular